One subsystem of KBase model GCF_000016065.1, a genome-scale metabolic model of Shewanella loihica PV-4: 5 reactions and 5 genes.
The model file names no subsystems; reactions are grouped by the subsystem or pathway that their identifiers have in BiGG, VMH, KEGG or MetaCyc, so a group may be only a fragment of its pathway.

1. maltose glucohydrolase, EC 3.2.1.20
   H2O + Maltose -> 2 D-Glucose  (cytosol)
   Genes: (SHEW_RS11895 and SHEW_RS09705) or SHEW_RS09775
   KEGG R06084

2. Amylomaltase (maltotetraose), EC 2.4.1.25, 2.4.1.8, 3.2.1.20
   Maltose + Maltotetraose <-> D-Glucose + Maltopentaose  (cytosol)
   Genes: SHEW_RS06005

3. Amylomaltase (maltopentaose), EC 2.4.1.25, 2.4.1.8, 3.2.1.20
   Maltose + Maltopentaose <-> D-Glucose + Maltohexaose  (cytosol)
   Genes: SHEW_RS06005

4. Amylomaltase (maltotriose), EC 2.4.1.25, 2.4.1.8, 3.2.1.20
   Maltose + Amylotriose <-> D-Glucose + Maltotetraose  (cytosol)
   Genes: SHEW_RS06005

5. ATP:alpha-D-glucose-1-phosphate adenylyltransferase, EC 2.7.7.27
   ATP + Glucose-1-phosphate <-> PPi + ADPglucose  (cytosol)
   Genes: SHEW_RS06025
   KEGG R00948

Genes: SHEW_RS11895, SHEW_RS09705, SHEW_RS09775, SHEW_RS06005, SHEW_RS06025

Subsystem: Starch and sucrose metabolism